Arginine and proline metabolism in Pseudomonas entomophila (strain L48)
Subsystem of Path2Models BMID000000141579, a genome-scale metabolic model of Pseudomonas entomophila (strain L48). It holds 73 reactions and 155 genes.
The model assigns no subsystems; reactions are grouped by the KEGG pathway of their KEGG reaction, so a group may be only a fragment of its pathway. Arrows are two-way because the pipeline did not curate directions.

reaction | equation | compartment | EC | gene rule | PMID
L-Glutamate:ammonia ligase (ADP-forming) | H(+) + L-glutamine zwitterion + ADP + phosphate ⇌ NH4(+) + ATP + L-glutamate | intracellular | 6.3.1.2 | glnA or PSEEN_RS10180 or PSEEN_RS11915 or PSEEN_RS13420 or PSEEN_RS17770 or PSEEN_RS18330 or PSEEN_RS24495 or PSEEN_RS24500 or PSEEN_RS25170 or PSEEN_RS09095 or glsB or MetaCyc_GJB8_2074_MONOMER or MetaCyc_GJB8_5029_MONOMER or MetaCyc_GJB8_359_MONOMER or MetaCyc_GJB8_2435_MONOMER or MetaCyc_GJB8_2748_MONOMER or MetaCyc_GJB8_3648_MONOMER or MetaCyc_GJB8_3763_MONOMER or MetaCyc_GJB8_5030_MONOMER or MetaCyc_GJB8_5166_MONOMER | -
L-glutamate:NAD+ oxidoreductase (deaminating) | H2O + NAD(+) + L-glutamate ⇌ H(+) + NADH(2-) + NH4(+) + 2-oxoglutarate | intracellular | 1.4.1.2, 1.4.1.3, 1.4.1.4 | PSEEN_RS08115 or gdhA or gltB or PSEEN_RS01545 or PSEEN_RS15035 or PSEEN_RS18255 or MetaCyc_GJB8_1642_MONOMER | -
L-Glutamate:NADP+ oxidoreductase (deaminating) | H2O + NADP(+) + L-glutamate ⇌ H(+) + NH4(+) + 2-oxoglutarate + NADPH | intracellular | 1.4.1.13, 1.4.1.2, 1.4.1.3, 1.4.1.4 | gdhA or gltB or PSEEN_RS01545 or PSEEN_RS08115 or PSEEN_RS15035 or PSEEN_RS18255 or MetaCyc_GJB8_239_MONOMER or MetaCyc_GJB8_307_MONOMER or MetaCyc_GJB8_308_MONOMER or MetaCyc_GJB8_755_MONOMER | -
N2-Acetyl-L-ornithine:2-oxoglutarate aminotransferase | 2-oxoglutarate + N(2)-acetyl-L-ornithine zwitterion ⇌ 2-acetamido-5-oxopentanoate + L-glutamate | intracellular | 2.6.1.11 | PSEEN_RS17925 or PSEEN_RS23630 or MetaCyc_GJB8_3678_MONOMER or MetaCyc_GJB8_4848_MONOMER | -
N-acetyl-L-glutamate-5-semialdehyde:NADP+ 5-oxidoreductase (phosphrylating) | H(+) + N-acetyl-L-gamma-glutamyl phosphate(3-) + NADPH ⇌ 2-acetamido-5-oxopentanoate + NADP(+) + phosphate | intracellular | 1.2.1.38 | argC or argC or MetaCyc_GJB8_425_MONOMER or MetaCyc_GJB8_1826_MONOMER | -
(S)-1-pyrroline-5-carboxylate:NADP+ oxidoreductase | 2 H2O + (S)-1-pyrroline-5-carboxylate + NADP(+) ⇌ H(+) + NADPH + L-glutamate | intracellular | 1.5.1.12 | putA or MetaCyc_GJB8_4746_MONOMER | -
L-Glutamine amidohydrolase | H2O + L-glutamine zwitterion ⇌ NH4(+) + L-glutamate | intracellular | 1.4.1.13, 1.4.7.1, 3.5.1.2, 3.5.1.38, 4.3.3.6, 6.3.5.4, 6.3.5.5 | glsB or PSEEN_RS09095 or glnA or PSEEN_RS10180 or PSEEN_RS11915 or PSEEN_RS13420 or PSEEN_RS17770 or PSEEN_RS18330 or PSEEN_RS24495 or PSEEN_RS24500 or PSEEN_RS25170 or MetaCyc_GJB8_1848_MONOMER or MetaCyc_GJB8_231_MONOMER or MetaCyc_GJB8_239_MONOMER or MetaCyc_GJB8_1108_MONOMER or MetaCyc_GJB8_307_MONOMER or MetaCyc_GJB8_308_MONOMER or MetaCyc_GJB8_725_MONOMER or MetaCyc_GJB8_726_MONOMER or MetaCyc_GJB8_1379_MONOMER or MetaCyc_GJB8_2349_MONOMER or MetaCyc_GJB8_3139_MONOMER or MetaCyc_GJB8_5245_MONOMER | -
(S)-1-pyrroline-5-carboxylate:NAD+ oxidoreductase | 2 H2O + (S)-1-pyrroline-5-carboxylate + NAD(+) ⇌ H(+) + NADH(2-) + L-glutamate | intracellular | 1.5.1.-, 1.5.1.12 | putA | -
acetyl-CoA:L-glutamate N-acetyltransferase | H(+) + CoA + N-acetyl-L-glutamate(2-) ⇌ acetyl-CoA(4-) + L-glutamate | intracellular | 2.1.4.1, 2.3.1.1 | argJ or argA or MetaCyc_GJB8_4253_MONOMER or MetaCyc_GJB8_5031_MONOMER | -
N2-Acetyl-L-ornithine:L-glutamate N-acetyltransferase | L-ornithinium(1+) + N-acetyl-L-glutamate(2-) ⇌ N(2)-acetyl-L-ornithine zwitterion + L-glutamate | intracellular | 2.3.1.35 | argJ or argE or argE or MetaCyc_GJB8_4253_MONOMER | -
N2-Acetyl-L-ornithine amidohydrolase | H2O + N(2)-acetyl-L-ornithine zwitterion ⇌ L-ornithinium(1+) + acetate | intracellular | 3.5.1.14, 3.5.1.16 | argE or argE or argJ or MetaCyc_GJB8_2514_MONOMER or MetaCyc_GJB8_5032_MONOMER | -
Carbamoyl-phosphate:L-ornithine carbamoyltransferase | H(+) + L-citrulline zwitterion + phosphate ⇌ L-ornithinium(1+) + carbamoyl phosphate(2-) | intracellular | 2.1.3.3 | argF or PSEEN_RS20510 or MetaCyc_GJB8_1128_MONOMER or MetaCyc_GJB8_4207_MONOMER | -
L-Arginine amidinohydrolase | H2O + L-argininium(1+) ⇌ L-ornithinium(1+) + urea | intracellular | 3.5.3.1 | PSEEN_RS12100 or MetaCyc_GJB8_2473_MONOMER | -
L-ornithine carboxy-lyase (putrescine-forming) | H(+) + L-ornithinium(1+) ⇌ putrescine + CO(2) | intracellular | 4.1.1.17 | PSEEN_RS04815 or MetaCyc_GJB8_3373_MONOMER or MetaCyc_GJB8_969_MONOMER | -
Urea amidohydrolase | 2 H(+) + urea + H2O ⇌ CO(2) + 2 NH4(+) | intracellular | 3.5.1.5 | PSEEN_RS09745 or PSEEN_RS09750 or ureC or MetaCyc_GJB8_1986_MONOMER or MetaCyc_GJB8_1987_MONOMER or MetaCyc_GJB8_1988_MONOMER | -
ATP:carbamate phosphotransferase | 2 H(+) + carbamoyl phosphate(2-) + ADP ⇌ CO(2) + NH4(+) + ATP | intracellular | 2.7.2.2 | arcC or MetaCyc_GJB8_4208_MONOMER | -
L-arginine carboxy-lyase (agmatine-forming) | H(+) + L-argininium(1+) ⇌ CO(2) + agmatinium(2+) | intracellular | 4.1.1.19 | PSEEN_RS16455 or speA or MetaCyc_GJB8_3373_MONOMER or MetaCyc_GJB8_4606_MONOMER | -
Agmatine amidinohydrolase | H2O + agmatinium(2+) ⇌ urea + putrescine | intracellular | 3.5.3.11 | speB or MetaCyc_GJB8_3329_MONOMER or MetaCyc_GJB8_3727_MONOMER | -
N-Carbamoylputrescine amidohydrolase | 2 H(+) + N-carbamoylputrescinium(1+) + H2O ⇌ putrescine + CO(2) + NH4(+) | intracellular | 3.5.1.53 | aguB or MetaCyc_GJB8_4400_MONOMER | -
N2-succinyl-L-arginine iminohydrolase (decarboxylating) | 2 H(+) + N(2)-(3-carboxylatopropionyl)-L-arginine(1-) + 2 H2O ⇌ N(2)-succinyl-L-ornithinate(1-) + CO(2) + 2 NH4(+) | intracellular | 2.6.1.69, 3.5.3.23 | astB or MetaCyc_GJB8_3674_MONOMER | -
urea-1-carboxylate amidohydrolase | 3 H(+) + urea-1-carboxylate + H2O ⇌ 2 CO(2) + 2 NH4(+) | intracellular | 3.5.1.54 | PSEEN_RS18515 or MetaCyc_GJB8_3804_MONOMER or MetaCyc_GJB8_3803_MONOMER | -
carboxyspermidine carboxy-lyase (spermidine-forming) | H(+) + carboxyspermidine ⇌ spermidine(3+) + CO(2) | intracellular | 4.1.1.-, 4.1.1.96 | nspC | -
carboxynorspermidine carboxy-lyase (norspermidine-forming) | H(+) + carboxynorspermidine ⇌ CO(2) + bis(3-azaniumylpropyl)azanium | intracellular | 4.1.1.-, 4.1.1.96 | nspC or MetaCyc_GJB8_2243_MONOMER | -
Carbon-dioxide:ammonia ligase (ADP-forming,carbamate-phosphorylating) | 3 H(+) + carbamoyl phosphate(2-) + 2 ADP + phosphate ⇌ CO(2) + NH4(+) + H2O + 2 ATP | intracellular | 6.3.4.16 | arcC or MetaCyc_GJB8_231_MONOMER | -
L-Arginine:oxygen 2-oxidoreductase (decarboxylating) | dioxygen + L-argininium(1+) ⇌ CO(2) + H2O + 4-guanidiniumylbutanamide(1+) | intracellular | 1.13.12.1 | MetaCyc_GJB8_3373_MONOMER | -
4-Guanidinobutanamide amidohydrolase | H2O + 4-guanidiniumylbutanamide(1+) ⇌ 4-guanidinobutanoic acid zwitterion + NH4(+) | intracellular | 3.5.1.4 | PSEEN_RS09345 or PSEEN_RS10035 or MetaCyc_GJB8_2731_MONOMER or MetaCyc_GJB8_1906_MONOMER or MetaCyc_GJB8_2045_MONOMER | -
4-Guanidinobutanal:NAD+ 1-oxidoreductase | 2 H(+) + NADH(2-) + 4-guanidinobutanoic acid zwitterion ⇌ 4-guanidiniumylbutanal + H2O + NAD(+) | intracellular | 1.2.1.54 | PSEEN_RS25085 | -
L-Proline:NAD+ 5-oxidoreductase | H(+) + H(+) + NADH(2-) + (S)-1-pyrroline-5-carboxylate ⇌ L-proline + NAD(+) | intracellular | 1.5.1.2, 1.5.99.8 | proC or putA | -
trans-4-Hydroxy-L-proline:NAD+ 5-oxidoreductase | H(+) + H(+) + NADH(2-) + 1-pyrroline-3-hydroxy-5-carboxylate ⇌ NAD(+) + trans-4-hydroxy-L-proline zwitterion | intracellular | 1.5.1.12, 1.5.1.2 | proC | -
trans-4-Hydroxy-L-proline:NADP+ 5-oxidoreductase | H(+) + H(+) + NADPH + 1-pyrroline-3-hydroxy-5-carboxylate ⇌ NADP(+) + trans-4-hydroxy-L-proline zwitterion | intracellular | 1.5.1.12, 1.5.1.2 | proC | -
trans-4-Hydroxy-L-proline 2-epimerase | cis-4-hydroxy-D-proline zwitterion ⇌ trans-4-hydroxy-L-proline zwitterion | intracellular | 5.1.1.8 | PSEEN_RS18670 | -
trans-4-Hydroxy-L-proline:(acceptor) oxidoreductase | H(+) + FADH2 + 1-pyrroline-3-hydroxy-5-carboxylate ⇌ trans-4-hydroxy-L-proline zwitterion + FAD | intracellular | 1.5.-.-, 1.5.1.12, 1.5.99.8 | proC | -
L-Proline:NADP+ 5-oxidoreductase | 2 H(+) + (S)-1-pyrroline-5-carboxylate + NADPH ⇌ L-proline + NADP(+) | intracellular | 1.5.1.2 | proC or putA or MetaCyc_GJB8_288_MONOMER | -
L-1-Pyrroline-3-hydroxy-5-carboxylate:NADP+ oxidoreductase | 2 H2O + NADP(+) + 1-pyrroline-3-hydroxy-5-carboxylate ⇌ H(+) + 4-hydroxy-L-glutamate(1-) + NADPH | intracellular | 1.5.1.12 | putA | -
L-1-Pyrroline-3-hydroxy-5-carboxylate:NAD+ oxidoreductase | 2 H2O + NAD(+) + 1-pyrroline-3-hydroxy-5-carboxylate ⇌ H(+) + NADH(2-) + 4-hydroxy-L-glutamate(1-) | intracellular | 1.5.1.-, 1.5.1.12 | putA or MetaCyc_GJB8_4746_MONOMER | -
L-erythro-4-Hydroxyglutamate:NAD+ oxidoreductase | H2O + L-4-hydroxyglutamate semialdehyde + NAD(+) ⇌ 2 H(+) + NADH(2-) + 4-hydroxy-L-glutamate(1-) | intracellular | 1.5.1.12, 1.5.99.8 | putA | -
L-erythro-4-hydroxyglutamate:2-oxoglutarate aminotransferase | 2-oxoglutarate + 4-hydroxy-L-glutamate(1-) ⇌ L-glutamate + D-4-hydroxy-2-oxoglutarate | intracellular | 2.6.1.1, 2.6.1.23 | PSEEN_RS18255 | -
D-4-Hydroxy-2-oxoglutarate glyoxylate-lyase | pyruvate + glyoxylate ⇌ D-4-hydroxy-2-oxoglutarate | intracellular | 4.1.1.3, 4.1.2.14, 4.1.3.16 | PSEEN_RS20385 | -
D-Aspartate:2-oxoglutarate aminotransferase | 4-hydroxy-L-glutamate(1-) + oxaloacetate ⇌ D-4-hydroxy-2-oxoglutarate + D-aspartate(1-) | intracellular | 2.6.1.21 | PSEEN_RS18255 | -
L-Glutamate 5-semialdehyde:NAD+ oxidoreductase | H2O + L-glutamic 5-semialdehyde zwitterion + NAD(+) ⇌ 2 H(+) + NADH(2-) + L-glutamate | intracellular | 1.5.1.12 | putA | -
ATP:L-glutamate 5-phosphotransferase | ATP + L-glutamate ⇌ L-gamma-glutamyl phosphate(2-) + ADP | intracellular | 2.7.2.11 | proB or MetaCyc_GJB8_771_MONOMER | -
L-glutamate-5-semialdehyde:NADP+ 5-oxidoreductase (phosphorylating) | H(+) + L-gamma-glutamyl phosphate(2-) + NADPH ⇌ L-glutamic 5-semialdehyde zwitterion + NADP(+) + phosphate | intracellular | 1.2.1.41 | PSEEN_RS22350 or MetaCyc_GJB8_4592_MONOMER | -
R03314 | H(+) + H2O + (S)-1-pyrroline-5-carboxylate ⇌ L-glutamic 5-semialdehyde zwitterion | intracellular | - | - | -
R07418 | 2 H(+) + 4-(L-gamma-glutamylamino)butanoate + NADPH ⇌ gamma-glutamyl-gamma-aminobutyraldehyde + H2O + NADP(+) | intracellular | 1.2.1.- | PSEEN_RS13355 | -
R07415 | gamma-L-glutamylputrescinium(1+) + H2O + dioxygen ⇌ gamma-glutamyl-gamma-aminobutyraldehyde + NH4(+) + hydrogen peroxide | intracellular | 1.4.3.- | PSEEN_RS10075 or PSEEN_RS14345 or PSEEN_RS25060 | -
R07417 | H(+) + H(+) + NADH(2-) + 4-(L-gamma-glutamylamino)butanoate ⇌ gamma-glutamyl-gamma-aminobutyraldehyde + H2O + NAD(+) | intracellular | 1.2.1.- | PSEEN_RS13355 | -
N-succinyl-L-glutamate 5-semialdehyde:NAD+ oxidoreductase | 2 H(+) + NADH(2-) + N-(3-carboxylatopropanoyl)-L-glutamate(3-) ⇌ N-succinyl-L-glutamic 5-semialdehyde(2-) + H2O + NAD(+) | intracellular | 1.2.1.71 | astD or MetaCyc_GJB8_1928_MONOMER or MetaCyc_GJB8_2454_MONOMER or MetaCyc_GJB8_2657_MONOMER or MetaCyc_GJB8_2744_MONOMER or MetaCyc_GJB8_2947_MONOMER or MetaCyc_GJB8_3675_MONOMER or MetaCyc_GJB8_5128_MONOMER | -
4-aminobutanal:NAD+ 1-oxidoreductase | H2O + 4-ammoniobutanal + NAD(+) ⇌ 2 H(+) + NADH(2-) + 4-aminobutanoate | intracellular | 1.2.1.-, 1.2.1.19, 1.2.1.3 | PSEEN_RS25085 or PSEEN_RS05770 or exaC or PSEEN_RS12005 or PSEEN_RS13685 or amaB or MetaCyc_GJB8_1165_MONOMER | -
4-Guanidinobutanoate amidinohydrolase | urea + 4-aminobutanoate ⇌ 4-guanidinobutanoic acid zwitterion + H2O | intracellular | 3.5.3.7 | speB | -
L-Arginine:4-aminobutanoate amidinotransferase | L-ornithinium(1+) + 4-guanidinobutanoic acid zwitterion ⇌ 4-aminobutanoate + L-argininium(1+) | intracellular | 2.1.4.1 | speB | -
4-Aminobutyraldehyde:NAD+ oxidoreductase | H2O + 4-ammoniobutanal + NADP(+) ⇌ 2 H(+) + 4-aminobutanoate + NADPH | intracellular | 1.2.1.3 | exaC or PSEEN_RS12005 or PSEEN_RS13685 or amaB | -
2-(Nomega-L-arginino)succinate arginine-lyase (fumarate-forming) | L-argininium(1+) + fumarate(2-) ⇌ (N(omega)-L-arginino)succinate(1-) | intracellular | 4.3.2.1 | argH or MetaCyc_GJB8_5083_MONOMER | -
L-Citrulline:L-aspartate ligase (AMP-forming) | H(+) + diphosphate(3-) + AMP + (N(omega)-L-arginino)succinate(1-) ⇌ L-citrulline zwitterion + ATP + L-aspartate(1-) | intracellular | 6.3.4.5 | PSEEN_RS05630 or MetaCyc_GJB8_1137_MONOMER | -
L-Arginine iminohydrolase | H2O + L-argininium(1+) ⇌ NH4(+) + L-citrulline zwitterion | intracellular | 3.5.3.15, 3.5.3.6 | arcA or MetaCyc_GJB8_4206_MONOMER | -
N-acetyl-L-citrulline amidohydrolase | H2O + N-acetyl-L-citrullinate ⇌ L-citrulline zwitterion + acetate | intracellular | 3.5.1.16, 3.5.1.- | argE or argE or MetaCyc_GJB8_2514_MONOMER or MetaCyc_GJB8_5032_MONOMER | -
N-Acetylputrescine acetylhydrolase | putrescine + acetate ⇌ N-acetylputrescinium + H2O | intracellular | 3.5.1.62 | MetaCyc_GJB8_5210_MONOMER | -
N-Acetylputrescine:oxygen oxidoreductase(deaminating)(flavin-containing) | H(+) + NH4(+) + 4-acetamidobutanal + hydrogen peroxide ⇌ H(+) + N-acetylputrescinium + H2O + dioxygen | intracellular | 1.4.3.4 | PSEEN_RS23320 or MetaCyc_GJB8_2008_MONOMER | -
L-Arginine,NADPH:oxygen oxidoreductase (nitric-oxide-forming) | 4 H2O + 2 L-citrulline zwitterion + 2 nitric oxide + 3 NADP(+) ⇌ H(+) + 4 dioxygen + 3 NADPH + 2 L-argininium(1+) | intracellular | 1.14.13.165, 1.14.13.39 | arcA | -
L-arginine:pyruvate aminotransferase | pyruvate + L-argininium(1+) ⇌ 5-guanidino-2-oxopentanoate + L-alanine zwitterion | intracellular | 2.6.1.84 | PSEEN_RS13890 | -
putrescine:pyruvate aminotransferase | putrescine + pyruvate ⇌ L-alanine zwitterion + 4-ammoniobutanal | intracellular | 2.6.1.- | PSEEN_RS24490 | -
putrescine:2-oxoglutarate aminotransferase | putrescine + 2-oxoglutarate ⇌ 4-ammoniobutanal + L-glutamate | intracellular | 2.6.1.29, 2.6.1.82 | MetaCyc_GJB8_3475_MONOMER | -
N-succinyl-L-glutamate amidohydrolase | succinate(2-) + L-glutamate ⇌ N-(3-carboxylatopropanoyl)-L-glutamate(3-) + H2O | intracellular | 3.5.1.96 | - | -
N2-succinyl-L-ornithine:2-oxoglutarate 5-aminotransferase | N(2)-succinyl-L-ornithinate(1-) + 2-oxoglutarate ⇌ N-succinyl-L-glutamic 5-semialdehyde(2-) + L-glutamate | intracellular | 2.6.1.81 | MetaCyc_GJB8_3678_MONOMER | -
succinyl-CoA:L-arginine N2-succinyltransferase | H(+) + CoA + N(2)-(3-carboxylatopropionyl)-L-arginine(1-) ⇌ L-argininium(1+) + succinyl-CoA(5-) | intracellular | 2.3.1.109 | astA or aruF | -
Agmatine iminohydrolase | H2O + agmatinium(2+) ⇌ N-carbamoylputrescinium(1+) + NH4(+) | intracellular | 3.5.3.12 | aguA or aguA or PSEEN_RS21420 or PSEEN_RS21435 or MetaCyc_GJB8_236_MONOMER | -
L-ornithine ammonia-lyase (cyclizing; L-proline-forming) | L-ornithinium(1+) ⇌ L-proline + NH4(+) | intracellular | 4.3.1.12 | PSEEN_RS08650 or sbnB or PSEEN_RS23165 or MetaCyc_GJB8_1756_MONOMER or MetaCyc_GJB8_2040_MONOMER or MetaCyc_GJB8_4755_MONOMER | -
Creatinine iminohydrolase | H(+) + creatinine + H2O ⇌ NH4(+) + N-methylhydantoin | intracellular | 3.5.4.1, 3.5.4.21 | PSEEN_RS07595 or PSEEN_RS14135 or PSEEN_RS16625 | -
L-proline:(acceptor) oxidoreductase | H(+) + AH2 + (S)-1-pyrroline-5-carboxylate ⇌ L-proline + an oxidized electron acceptor | intracellular | 1.5.99.8 | putA or proC | -
R00135 | H2O + a peptide ⇌ L-proline + a peptide | intracellular | 3.4.11.5 | pip | -
proline racemase | D-proline zwitterion ⇌ L-proline | intracellular | 5.1.1.4 | MetaCyc_GJB8_3834_MONOMER | -
N4-Acetylaminobutanal:NAD+ oxidoreductase | 2 H(+) + NADH(2-) + 4-acetamidobutanoate ⇌ 4-acetamidobutanal + H2O + NAD(+) | intracellular | 1.2.1.3 | exaC or PSEEN_RS12005 or PSEEN_RS13685 or amaB or MetaCyc_GJB8_1928_MONOMER or MetaCyc_GJB8_2454_MONOMER or MetaCyc_GJB8_2657_MONOMER or MetaCyc_GJB8_2744_MONOMER or MetaCyc_GJB8_2947_MONOMER or MetaCyc_GJB8_5128_MONOMER or MetaCyc_GJB8_2735_MONOMER or MetaCyc_GJB8_2803_MONOMER or MetaCyc_GJB8_2825_MONOMER or MetaCyc_GJB8_5149_MONOMER | -
S-adenosylmethioninamine:spermidine 3-aminopropyltransferase | H(+) + 5'-S-methyl-5'-thioadenosine + spermine(4+) ⇌ spermidine(3+) + S-adenosylmethioninaminium | intracellular | 2.5.1.16, 2.5.1.22 | - | -
ATP:N-acetyl-L-glutamate 5-phosphotransferase | ATP + N-acetyl-L-glutamate(2-) ⇌ N-acetyl-L-gamma-glutamyl phosphate(3-) + ADP | intracellular | 2.7.2.8 | argB or MetaCyc_GJB8_5158_MONOMER | -

Genes: PSEEN_RS09745, PSEEN_RS09750, ureC, MetaCyc_GJB8_1986_MONOMER, MetaCyc_GJB8_1987_MONOMER, MetaCyc_GJB8_1988_MONOMER, arcC, MetaCyc_GJB8_4208_MONOMER, PSEEN_RS05630, MetaCyc_GJB8_1137_MONOMER, argH, MetaCyc_GJB8_5083_MONOMER, PSEEN_RS08115, gdhA, gltB, PSEEN_RS01545, PSEEN_RS15035, PSEEN_RS18255, MetaCyc_GJB8_1642_MONOMER, MetaCyc_GJB8_239_MONOMER, MetaCyc_GJB8_307_MONOMER, MetaCyc_GJB8_308_MONOMER, MetaCyc_GJB8_755_MONOMER, glnA, PSEEN_RS10180, PSEEN_RS11915, PSEEN_RS13420, PSEEN_RS17770, PSEEN_RS18330, PSEEN_RS24495, PSEEN_RS24500, PSEEN_RS25170, PSEEN_RS09095, glsB, MetaCyc_GJB8_2074_MONOMER, MetaCyc_GJB8_5029_MONOMER, MetaCyc_GJB8_359_MONOMER, MetaCyc_GJB8_2435_MONOMER, MetaCyc_GJB8_2748_MONOMER, MetaCyc_GJB8_3648_MONOMER, MetaCyc_GJB8_3763_MONOMER, MetaCyc_GJB8_5030_MONOMER, MetaCyc_GJB8_5166_MONOMER, MetaCyc_GJB8_1848_MONOMER, MetaCyc_GJB8_231_MONOMER, MetaCyc_GJB8_1108_MONOMER, MetaCyc_GJB8_725_MONOMER, MetaCyc_GJB8_726_MONOMER, MetaCyc_GJB8_1379_MONOMER, MetaCyc_GJB8_2349_MONOMER, MetaCyc_GJB8_3139_MONOMER, MetaCyc_GJB8_5245_MONOMER, putA, MetaCyc_GJB8_4746_MONOMER, argF, PSEEN_RS20510, MetaCyc_GJB8_1128_MONOMER, MetaCyc_GJB8_4207_MONOMER, PSEEN_RS12100, MetaCyc_GJB8_2473_MONOMER, argJ, argA, MetaCyc_GJB8_4253_MONOMER, MetaCyc_GJB8_5031_MONOMER, argB, MetaCyc_GJB8_5158_MONOMER, argC, MetaCyc_GJB8_425_MONOMER, MetaCyc_GJB8_1826_MONOMER, PSEEN_RS17925, PSEEN_RS23630, MetaCyc_GJB8_3678_MONOMER, MetaCyc_GJB8_4848_MONOMER, argE, MetaCyc_GJB8_2514_MONOMER, MetaCyc_GJB8_5032_MONOMER, proC, MetaCyc_GJB8_288_MONOMER, pip, PSEEN_RS20385, PSEEN_RS13890, PSEEN_RS25085, speB, PSEEN_RS09345, PSEEN_RS10035, MetaCyc_GJB8_2731_MONOMER, MetaCyc_GJB8_1906_MONOMER, MetaCyc_GJB8_2045_MONOMER, PSEEN_RS16455, speA, MetaCyc_GJB8_3373_MONOMER, MetaCyc_GJB8_4606_MONOMER, MetaCyc_GJB8_3329_MONOMER, MetaCyc_GJB8_3727_MONOMER, aguA, PSEEN_RS21420, PSEEN_RS21435, MetaCyc_GJB8_236_MONOMER, aguB, MetaCyc_GJB8_4400_MONOMER, astA, aruF, astB, MetaCyc_GJB8_3674_MONOMER, astD, MetaCyc_GJB8_1928_MONOMER, MetaCyc_GJB8_2454_MONOMER, MetaCyc_GJB8_2657_MONOMER, MetaCyc_GJB8_2744_MONOMER, MetaCyc_GJB8_2947_MONOMER, MetaCyc_GJB8_3675_MONOMER, MetaCyc_GJB8_5128_MONOMER, PSEEN_RS04815, MetaCyc_GJB8_969_MONOMER, proB, MetaCyc_GJB8_771_MONOMER, PSEEN_RS22350, MetaCyc_GJB8_4592_MONOMER, PSEEN_RS10075, PSEEN_RS14345, PSEEN_RS25060, PSEEN_RS13355, PSEEN_RS24490, PSEEN_RS05770, exaC, PSEEN_RS12005, PSEEN_RS13685, amaB, MetaCyc_GJB8_1165_MONOMER, PSEEN_RS23320, MetaCyc_GJB8_2008_MONOMER, MetaCyc_GJB8_2735_MONOMER, MetaCyc_GJB8_2803_MONOMER, MetaCyc_GJB8_2825_MONOMER, MetaCyc_GJB8_5149_MONOMER, PSEEN_RS18515, MetaCyc_GJB8_3804_MONOMER, MetaCyc_GJB8_3803_MONOMER, arcA, MetaCyc_GJB8_4206_MONOMER, PSEEN_RS08650, sbnB, PSEEN_RS23165, MetaCyc_GJB8_1756_MONOMER, MetaCyc_GJB8_2040_MONOMER, MetaCyc_GJB8_4755_MONOMER, PSEEN_RS18670, PSEEN_RS07595, PSEEN_RS14135, PSEEN_RS16625, nspC, MetaCyc_GJB8_2243_MONOMER, MetaCyc_GJB8_3834_MONOMER, MetaCyc_GJB8_3475_MONOMER, MetaCyc_GJB8_5210_MONOMER